Cardiolipin Biosynthesis CL(22:5(7Z,10Z,13Z,16Z,19Z)/22:5(7Z,10Z,13Z,16Z,19Z)/18:1(9Z)/14:0) (SMP0342230)

Organism: Mus musculus
Category: Metabolite Pathway / Metabolic

Description:
Cardiolipin (CL) is an important component of the inner mitochondrial membrane where it constitutes about 20% of the total lipid composition. It is essential for the optimal function of numerous enzymes that are involved in mitochondrial energy metabolism (Wikipedia). Cardiolipin biosynthesis occurs mainly in the mitochondria, but there also exists an alternative synthesis route for CDP-diacylglycerol that takes place in the endoplasmic reticulum. This second route may supplement this pathway. All membrane-localized enzymes are coloured dark green in the image. First, dihydroxyacetone phosphate (or glycerone phosphate) from glycolysis is used by the cytosolic enzyme glycerol-3-phosphate dehydrogenase [NAD(+)] to synthesize sn-glycerol 3-phosphate. Second, the mitochondrial outer membrane enzyme glycerol-3-phosphate acyltransferase esterifies an acyl-group to the sn-1 position of sn-glycerol 3-phosphate to form 1-acyl-sn-glycerol 3-phosphate (lysophosphatidic acid or LPA). Third, the enzyme 1-acyl-sn-glycerol-3-phosphate acyltransferase converts LPA into phosphatidic acid (PA or 1,2-diacyl-sn-glycerol 3-phosphate) by esterifying an acyl-group to the sn-2 position of the glycerol backbone. PA is then transferred to the inner mitochondrial membrane to continue cardiolipin synthesis. Fourth, magnesium-dependent phosphatidate cytidylyltransferase catalyzes the conversion of PA into CDP-diacylglycerol. Fifth, CDP-diacylglycerol--glycerol-3-phosphate 3-phosphatidyltransferase synthesizes phosphatidylglycerophosphate (PGP). Sixth, phosphatidylglycerophosphatase and protein-tyrosine phosphatase dephosphorylates PGP to form phosphatidylglycerol (PG). Last, cardiolipin synthase catalyzes the synthesis of cardiolipin by transferring a phosphatidyl group from a second CDP-diacylglycerol to PG. It requires a divalent metal cation cofactor.

References:
PMID 3027100, PMID 3755721, PMID 3015943, PMID 1721057, PMID 16682971, PMID 16141072